One subsystem of AGORA2 Klebsiella pneumoniae VAKPC309, a genome-scale metabolic model of Klebsiella pneumoniae VAKPC309, version 2.01: 48 reactions and 101 genes.
Reactions are grouped by the subsystem they have in other AGORA2 strains.

reaction | equation | compartment | EC | gene rule | PMID
1-Pyrroline-4-hydroxy-2-carboxylate aminohydrolase (decyclizing) | 1-Pyrroline-4-hydroxy-2-carboxylate + H2O + H+ <-> 2,5-Dioxopentanoate + Ammonium | cytoplasm | 3.5.4.22 | HK50_RS24040 or WP_004152032.1 | -
trans-4-Hydroxy-L-proline 2-epimerase | trans-4-hydroxy-L-proline <-> cis-4-Hydroxy-D-proline | cytoplasm | 5.1.1.8 | WP_002912648.1 | -
5-deoxyadenosine nuclosidase | 5-Deoxyadenosine + H2O -> 5-deoxyribose + Adenine | cytoplasm | - | - | -
N-acetylornithine carbamoyltransferase | N(2)-acetyl-L-ornithine + Carbamoyl phosphate -> N-Acetyl-L-citrulline + phosphate | cytoplasm | 2.1.3.9 | WP_002893604.1 or WP_002895757.1 or WP_002893603.1 or WP_002916513.1 or WP_002895753.1 or HK50_RS09040 or WP_002913734.1 or HK50_RS12190 | -
Trans-aconitate methyltransferase | trans-Aconitate + S-Adenosyl-L-methionine -> E-3-carboxy-2-pentenedioate 6-methyl ester + S-Adenosyl-L-homocysteine | cytoplasm | 2.1.1.144 | HK50_RS14700 or WP_004151628.1 | -
S-Adenosyl-L-methionine:[myelin-basic-protein]-arginine N-omega methyltransferase | S-Adenosyl-L-methionine + [Myeline basic protein] L-arginine <-> S-Adenosyl-L-homocysteine + H+ + [Myeline basic protein] N(omega)-methyl-L-arginine | cytoplasm | - | WP_004151753.1 or WP_002894756.1 | -
acetylornithine transaminase | N(2)-acetyl-L-ornithine + 2-Oxoglutarate <-> 2-acetamido-5-oxopentanoate + L-glutamate | cytoplasm | 2.6.1.11 | 1284832.3.3050_7.peg | -
glutamate 5-kinase | ATP + L-glutamate -> ADP + L-Glutamate 5-phosphate | cytoplasm | 2.7.2.11 | 1284832.3.4292.peg | -
Glutamate-5-semialdehyde dehydrogenase, reversible | L-Glutamate 5-phosphate + H+ + NADPH <-> L-Glutamate 5-semialdehyde + NADP+ + phosphate | cytoplasm | 1.2.1.41 | 1284832.3.4291.peg | -
ornithine transacetylase | N(2)-acetyl-L-ornithine + L-glutamate <-> N-acetyl-L-glutamate(2-) + Ornithine | cytoplasm | 2.3.1.35 | 1284832.3.2455_17.peg or 1284832.3.3049_17.peg | -
acetylglutamate kinase | N-acetyl-L-glutamate(2-) + ATP -> N-acetyl-L-gamma-glutamyl phosphate(3-) + ADP | cytoplasm | 2.7.2.8 | HK50_RS11320 or WP_002883014.1 or WP_002883014.1 or HK50_RS11320 | -
L-Arginine:glycine amidinotransferase | 4-Aminobutanoate + L-arginine <-> 4-Guanidinobutanoate + Ornithine | cytoplasm | - | WP_002913732.1 or HK50_RS19645 or WP_002887897.1 or HK50_RS12195 or HK50_RS11350 | -
4-Guanidinobutanoate amidinohydrolase | 4-Guanidinobutanoate + H2O <-> 4-Aminobutanoate + Urea | cytoplasm | - | WP_002920241.1 or HK50_RS13175 or HK50_RS22090 or WP_002894156.1 or HK50_RS19190 | -
urease | H2O + 2 H+ + Urea -> CO2 + 2 Ammonium | cytoplasm | 3.5.1.5 | (HK50_RS07860 and HK50_RS07855 and HK50_RS07865) or ((WP_002916869.1 or HK50_RS07850) and (HK50_RS07875 or WP_004150924.1) and (HK50_RS07880 or WP_002916877.1) and HK50_RS07870) | -
Adenosylmethionine Decarboxylase | S-Adenosyl-L-methionine + H+ -> S-Adenosylmethioninamine + CO2 | cytoplasm | 4.1.1.50 | HK50_RS25300 | -
allophanate hydrolase | Allophanate + H2O + 3 H+ -> 2 CO2 + 2 Ammonium | cytoplasm | 3.5.1.54 | HK50_RS26405 and HK50_RS26400 | -
amidase | 4-Guanidinobutanamide + H2O -> 4-Guanidinobutanoate + Ammonium | cytoplasm | 3.5.1.4 | HK50_RS13315 or HK50_RS05140 | -
amidase | H2O + 2-Phenylacetamide -> Ammonium + phenylacetate | cytoplasm | 3.5.1.4 | HK50_RS13315 or HK50_RS05140 | -
amidase | Acetamide + H2O -> Acetate + Ammonium | cytoplasm | 3.5.1.4 | HK50_RS13315 or HK50_RS05140 | -
amidase | Acrylamide + H2O -> acrylate + Ammonium | cytoplasm | 3.5.1.4 | HK50_RS05140 or HK50_RS13315 | -
arginine decarboxylase | L-arginine + H+ -> agmatinium(2+) + CO2 | cytoplasm | 4.1.1.19 | HK50_RS09135 or WP_002916576.1 | -
agmatinase | agmatinium(2+) + H2O -> Putrescine + Urea | cytoplasm | 3.5.3.11 | WP_002916572.1 or WP_004151024.1 or HK50_RS09130 | -
Spermidine:putrescine 4-aminobutyltransferase | Putrescine + Spermidine <-> trimethylenediaminium + Homospermidine | cytoplasm | - | HK50_RS11395 | -
Putrescine:putrescine 4-aminobutyltransferase (ammonia-forming) | 2 Putrescine <-> Homospermidine + Ammonium | cytoplasm | - | HK50_RS11395 | -
Putrescine Transaminase | 2-Oxoglutarate + Putrescine -> 4-Aminobutanal + L-glutamate | cytoplasm | 2.6.1.29 | WP_004174227.1 or HK50_RS08040 | -
Arginine racemase | L-arginine <-> D-arginine | cytoplasm | - | HK50_RS01750 or HK50_RS02110 | -
Arginine succinyltransferase | L-arginine + Succinyl-CoA -> CoA + H+ + N2-Succinyl-L-arginine | cytoplasm | 2.3.1.109 | HK50_RS05975 or WP_002902981.1 or WP_002901491.1 or HK50_RS25180 | -
Succinylarginine dihydrolase | 2 H2O + 2 H+ + N2-Succinyl-L-arginine -> CO2 + 2 Ammonium + N2-Succinyl-L-ornithine | cytoplasm | 2.6.1.69 | WP_002903055.1 or HK50_RS25170 or HK50_RS05985 or WP_002901534.1 | -
Succinylornithine transaminase | 2-Oxoglutarate + N2-Succinyl-L-ornithine -> L-glutamate + N2-Succinyl-L-glutamate 5-semialdehyde | cytoplasm | 2.6.1.81 | HK50_RS05970 or HK50_RS25185 | -
Succinylglutamic semialdehyde dehydrogenase | H2O + NAD+ + N2-Succinyl-L-glutamate 5-semialdehyde -> 2 H+ + NADH + N2-Succinyl-L-glutamate | cytoplasm | 1.2.1.71 | HK50_RS25175 or HK50_RS05980 | -
Succinylglutamate desuccinylase | H2O + N2-Succinyl-L-glutamate -> L-glutamate + Succinate | cytoplasm | 3.5.1.96 | HK50_RS05990 or WP_002903056.1 or HK50_RS25165 or WP_002901538.1 or WP_002901538.1 or WP_002903056.1 or HK50_RS25165 or HK50_RS05990 | -
Creatinine iminohydrolase | creatinine + H2O + H+ <-> N-Methylhydantoin + Ammonium | cytoplasm | - | WP_002912441.1 or WP_002901778.1 or HK50_RS24900 | -
L-Erythro-4-Hydroxyglutamate:2-Oxoglutarate Aminotransferase | 2-Oxoglutarate + erythro-4-hydroxy-L-glutamate(1-) -> 4-hydroxy-2-oxoglutarate(2-) + L-glutamate | cytoplasm | 2.6.1.1 | HK50_RS04270 or HK50_RS05695 or HK50_RS09355 or HK50_RS23675 or HK50_RS09360 | -
2-dehydro-3-deoxy-phosphogluconate aldolase | 4-hydroxy-2-oxoglutarate(2-) <-> glyoxylate + Pyruvate | cytoplasm | 4.1.2.14 | (HK50_RS02785 and (HK50_RS09850 or HK50_RS02785)) or HK50_RS02785 or HK50_RS09850 | -
gamma-glutamyl-gamma aminobutyric acid dehydrogenase | gamma-glutamyl-gamma-butyraldehyde + H2O + NADP+ <-> gamma-glutamyl-gamma aminobutyric acid + 2 H+ + NADPH | cytoplasm | 1.2.1.- | HK50_RS01635 or WP_004884666.1 or WP_002920570.1 or WP_002913227.1 or HK50_RS11180 or HK50_RS22330 | -
Gamma-glutamyl-gamma aminobutyric acid dehydrogenase, NAD | gamma-glutamyl-gamma-butyraldehyde + H2O + NAD+ <-> gamma-glutamyl-gamma aminobutyric acid + 2 H+ + NADH | cytoplasm | 1.2.1.- | HK50_RS01635 or WP_004884666.1 or WP_002920570.1 or WP_002913227.1 or HK50_RS11180 or HK50_RS22330 | -
methylthioadenosine nucleosidase | 5-Methylthioadenosine + H2O -> 5-Methylthio-D-ribose + Adenine | cytoplasm | 3.2.2.16 | HK50_RS17855 and HK50_RS17855 | -
5-methylthioribose kinase | 5-Methylthio-D-ribose + ATP -> 5-Methylthio-5-deoxy-D-ribose 1-phosphate + ADP + H+ | cytoplasm | 2.7.1.100 | HK50_RS13145 or WP_004198308.1 | -
5-Methylthioribose-1-Phosphate Isomerase | 5-Methylthio-5-deoxy-D-ribose 1-phosphate <-> 5-Methylthio-5-deoxy-D-ribulose 1-phosphate | cytoplasm | 5.3.1.23 | HK50_RS13150 | -
5-Methylthio-5-Deoxy-D-Ribulose 1-Phosphate Dehydratase | 5-Methylthio-5-deoxy-D-ribulose 1-phosphate -> 2,3-diketo-5-methylthio-1-phosphopentane + H2O | cytoplasm | 4.2.1.109 | HK50_RS13190 | -
L-ProlineNADP+ 5-oxidoreductase | NADP+ + L-proline <-> 1-Pyrroline-5-carboxylate + 2 H+ + NADPH | cytoplasm | 1.5.1.2 | HK50_RS24235 or WP_002890227.1 | -
L-ProlineNAD+ 5-Oxidoreductase | NAD+ + L-proline -> 1-Pyrroline-5-carboxylate + 2 H+ + NADH | cytoplasm | 1.5.1.2, 1.5.99.8 | WP_002890227.1 or HK50_RS24235 | -
Proline Dehydrogenase | FAD + L-proline -> 1-Pyrroline-5-carboxylate + FADH2 + H+ | cytoplasm | 1.5.-.-, 1.5.99.8 | HK50_RS21925 | -
Proline dehydrogenase (trans-4-Hydroxy-L-proline) | trans-4-hydroxy-L-proline + FAD <-> L-1-Pyrroline-3-hydroxy-5-carboxylate + FADH2 + H+ | cytoplasm | 1.5.99.8 | HK50_RS21925 | -
Glutathionylspermidine amidase | Glutathionylspermidine + H2O -> Reduced glutathione + Spermidine | cytoplasm | 3.5.1.78 | HK50_RS07590 or HK50_RS15790 | -
Glutathionylspermidine synthetase | ATP + Reduced glutathione + Spermidine -> ADP + Glutathionylspermidine + H+ + phosphate | cytoplasm | 6.3.1.8 | HK50_RS07590 | -
Spermidine acetyltransferase | Acetyl-CoA + Spermidine -> N(1)-acetylspermidinium(2+) + CoA + H+ | cytoplasm | 2.3.1.57 | WP_002903719.1 or HK50_RS18015 | -
Spermidine acetyltransferase (N8) | Acetyl-CoA + Spermidine -> CoA + H+ + N(8)-acetylspermidinium(2+) | cytoplasm | 2.3.1.57, 2.6.1.29 | HK50_RS18015 or WP_002903719.1 | -

Genes: HK50_RS24040, WP_004152032.1, WP_002920241.1, HK50_RS13175, HK50_RS22090, WP_002894156.1, HK50_RS19190, WP_002912648.1, HK50_RS11320, WP_002883014.1, WP_002893604.1, WP_002895757.1, WP_002893603.1, WP_002916513.1, WP_002895753.1, HK50_RS09040, WP_002913734.1, HK50_RS12190, HK50_RS14700, WP_004151628.1, 1284832.3.3050_7.peg, HK50_RS25300, WP_002916572.1, WP_004151024.1, HK50_RS09130, HK50_RS26405, HK50_RS26400, HK50_RS13315, HK50_RS05140, WP_002913732.1, HK50_RS19645, WP_002887897.1, HK50_RS12195, HK50_RS11350, HK50_RS09135, WP_002916576.1, HK50_RS01750, HK50_RS02110, HK50_RS05975, WP_002902981.1, WP_002901491.1, HK50_RS25180, WP_002912441.1, WP_002901778.1, HK50_RS24900, HK50_RS02785, HK50_RS09850, HK50_RS04270, HK50_RS05695, HK50_RS09355, HK50_RS23675, HK50_RS09360, 1284832.3.4291.peg, HK50_RS01635, WP_004884666.1, WP_002920570.1, WP_002913227.1, HK50_RS11180, HK50_RS22330, 1284832.3.4292.peg, HK50_RS07590, HK50_RS15790, WP_004151753.1, WP_002894756.1, HK50_RS13190, HK50_RS17855, HK50_RS13150, HK50_RS13145, WP_004198308.1, 1284832.3.2455_17.peg, 1284832.3.3049_17.peg, HK50_RS24235, WP_002890227.1, HK50_RS21925, HK50_RS11395, WP_004174227.1, HK50_RS08040, WP_002903055.1, HK50_RS25170, HK50_RS05985, WP_002901534.1, HK50_RS05990, WP_002903056.1, HK50_RS25165, WP_002901538.1, HK50_RS25175, HK50_RS05980, HK50_RS05970, HK50_RS25185, WP_002903719.1, HK50_RS18015, HK50_RS07860, HK50_RS07855, HK50_RS07865, WP_002916869.1, HK50_RS07850, HK50_RS07875, WP_004150924.1, HK50_RS07880, WP_002916877.1, HK50_RS07870

Subsystem: Arginine and proline metabolism